Model Exported from COBRA Toolbox (emilpaulitz/PCM): MetaCyc:heme b biosynthesis I (aerobic)
Organism: an organism or community that the file does not name
9 reactions and 7 genes.

1. coproporphyrinogen III oxidase d0 (CPPGO_h_EXP_1), EC 1.3.3.3
   O2, oxygen + 2 H+, proton + Coproporphyrinogen_III + 0.639635 prot_G00305 -> 2 H2O, water + Protoporphyrinogen_IX + 2 CO2, carbon dioxide  (chloroplast)
   Genes: ATBur_0_1G12410

2. protoporphyrinogen-IX:oxygen oxidoreductase (R03222), EC 1.3.3.4
   3 O2, oxygen + Protoporphyrinogen_IX + 2.22153 prot_G01036 -> 3 Hydrogen peroxide + Protoporphyrin  (chloroplast)
   Genes: ATBur_0_4G11780

3. protoheme ferro-lyase (protoporphyrin-forming) (R00310_EXP_1), EC 4.98.1.1
   Protoporphyrin + Fe2+ + 183.091 prot_O04921 -> Heme + 2 H+, proton  (chloroplast)
   Genes: At2g30390

4. protoheme ferro-lyase (protoporphyrin-forming) (reversible) (R00310_REV_EXP_1), EC 4.98.1.1
   Heme + 2 H+, proton + 0.0271164 prot_O04921 -> Protoporphyrin + Fe2+  (chloroplast)
   Genes: At2g30390

5. protoheme ferro-lyase (protoporphyrin-forming) (R00310_EXP_2), EC 4.98.1.1
   Protoporphyrin + Fe2+ + 40.071 prot_P42043 -> Heme + 2 H+, proton  (chloroplast)
   Genes: At5g26030

6. protoheme ferro-lyase (protoporphyrin-forming) (reversible) (R00310_REV_EXP_2), EC 4.98.1.1
   Heme + 2 H+, proton + 0.02492 prot_P42043 -> Protoporphyrin + Fe2+  (chloroplast)
   Genes: At5g26030

7. coproporphyrinogen III oxidase d0 (CPPGO_h_EXP_2), EC 1.3.3.3
   O2, oxygen + 2 H+, proton + Coproporphyrinogen_III + 0.593437 prot_G01001 -> 2 H2O, water + Protoporphyrinogen_IX + 2 CO2, carbon dioxide  (chloroplast)
   Genes: ATBur_0_4G13410

8. uroporphyrinogen III decarboxylase d0 (UPPD_h_EXP_1), EC 4.1.1.37
   4 H+, proton + Uroporphyrinogen_III + 31.9444 prot_G00466 -> Coproporphyrinogen_III + 4 CO2, carbon dioxide  (chloroplast)
   Genes: ATBur_0_2G39170

9. uroporphyrinogen III decarboxylase d0 (UPPD_h_EXP_2), EC 4.1.1.37
   4 H+, proton + Uroporphyrinogen_III + 33.8906 prot_G00848 -> Coproporphyrinogen_III + 4 CO2, carbon dioxide  (chloroplast)
   Genes: ATBur_0_3G24060